mevalonate pathway III (archaea) in Streptococcus sp. C150
Subsystem of Generated by homology with MetaCyc database (JunGeng/Microbiota-D3), a genome-scale metabolic model of Streptococcus sp. C150. It holds 4 reactions and 4 genes.

reaction | equation | compartment | EC | gene rule | PMID
isopentenyl-diphosphate Delta-isomerase;isopentenyl-diphosphate delta-isomerase;isopentenyl diphosphate isomerase;isopentenyl pyrophosphate isomerase;IPP isomerase | isopentenyl diphosphate <=> dimethylallyl diphosphate | system | 5.3.3.2 | WP_008534045.1 | -
acetyl-CoA C-acetyltransferase;acetoacetyl-CoA thiolase;acetyl-CoA acetyltransferase;acetoacetyl-CoA beta-ketothiolase | 2 acetyl-CoA <=> acetoacetyl-CoA + CoA | system | 2.3.1.9 | WP_008534067.1 or WP_008535062.1 | -
hydroxymethylglutaryl CoA synthase;hydroxymethylglutaryl-CoA synthase;hydroxymethyl glutaryl-CoA synthase | acetoacetyl-CoA + acetyl-CoA + H2O <=> (S)-3-hydroxy-3-methylglutaryl-CoA + CoA + H+ | system | 2.3.3.10 | WP_037608740.1 | -
3-hydroxy-3-methylglutaryl-CoA reductase;3-hydroxy-3-methylglutaryl coenzyme A reductase;3-hydroxy-3-methylglutaryl-coenzyme A reductase;hydroxymethylglutaryl-CoA reductase;3-hydroxy-3methylglutary-CoA reductase | CoA + (R)-mevalonate + 2 NADP+ <=> (S)-3-hydroxy-3-methylglutaryl-CoA + 2 NADPH + 2 H+ | system | 1.1.1.34 | WP_008534067.1 or WP_008535062.1 | -